# Nitrotoluene degradation - Francisella tularensis subsp. holarctica FSC200
KEGG pathway fti00633
Organism: Francisella tularensis subsp. holarctica FSC200 (Prokaryotes > Bacteria > other Gammaproteobacteria > Francisella)
The steps and any description are KEGG's general ones. This genome's genes are matched to them by orthology.
Class: Metabolism > Xenobiotics biodegradation and metabolism

## Reactions
Trinitrotoluene => 4-Hydroxylamino-2,6-dinitrotoluene. Trinitrotoluene + 2 NADPH + 2 H+ <=> 4-Hydroxylamino-2,6-dinitrotoluene + 2 NADP+ + H2O (R08014, EC 1.-.-.-). Catalysed by nitroreductase / dihydropteridine reductase: nfnB (FTS_0211).
Trinitrotoluene => 4-Hydroxylamino-2,6-dinitrotoluene. Trinitrotoluene + 2 NADH + 2 H+ <=> 4-Hydroxylamino-2,6-dinitrotoluene + 2 NAD+ + H2O (R08017, EC 1.-.-.-). Catalysed by nitroreductase / dihydropteridine reductase: nfnB.
Trinitrotoluene => 2-Hydroxylamino-4,6-dinitrotoluene. Trinitrotoluene + 2 NADH + 2 H+ <=> 2-Hydroxylamino-4,6-dinitrotoluene + 2 NAD+ + H2O (R08042, EC 1.-.-.-). Catalysed by nitroreductase / dihydropteridine reductase: nfnB.
